Glycolysis / Gluconeogenesis in Lactobacillus rhamnosus (strain ATCC 53103 / GG)
Subsystem of Path2Models BMID000000142530, a genome-scale metabolic model of Lactobacillus rhamnosus (strain ATCC 53103 / GG). It holds 43 reactions and 79 genes.
The model assigns no subsystems; reactions are grouped by the KEGG pathway of their KEGG reaction, so a group may be only a fragment of its pathway. Arrows are two-way because the pipeline did not curate directions.

reaction | equation | compartment | EC | gene rule | PMID
D-fructose-1,6-bisphosphate D-glyceraldehyde-3-phosphate-lyase (glycerone-phosphate-forming) | D-fructofuranose 1,6-bisphosphate(4-) <-> D-glyceraldehyde 3-phosphate + glycerone phosphate | intracellular | 4.1.2.13 | LRHM_0193 or LRHM_0399 or LRHM_0400 or LRHM_0507 or MetaCyc_GCGS_265_MONOMER or MetaCyc_GCGS_402_MONOMER or MetaCyc_GCGS_403_MONOMER or MetaCyc_GCGS_510_MONOMER or MetaCyc_GCGS_2645_MONOMER or MetaCyc_GCGS_2715_MONOMER or MetaCyc_GCGS_2720_MONOMER | -
D-glyceraldehyde-3-phosphate:NAD+ oxidoreductase (phosphorylating) | H(+) + NADH(2-) + 3-phosphonato-D-glyceroyl phosphate(4-) <-> D-glyceraldehyde 3-phosphate + NAD(+) + phosphate | intracellular | 1.2.1.12, 1.2.1.13, 1.2.1.59 | LRHM_0890 | -
D-glyceraldehyde-3-phosphate aldose-ketose-isomerase | glycerone phosphate <-> D-glyceraldehyde 3-phosphate | intracellular | 5.3.1.1 | LRHM_0892 or MetaCyc_GCGS_932_MONOMER | -
D-glyceraldehyde-3-phosphate:NADP+ oxidoreductase (phosphorylating) | H(+) + 3-phosphonato-D-glyceroyl phosphate(4-) + NADPH <-> NADP(+) + D-glyceraldehyde 3-phosphate + phosphate | intracellular | 1.2.1.13, 1.2.1.59 | LRHM_0890 or MetaCyc_GCGS_930_MONOMER | -
D-glyceraldehyde 3-phosphate:NADP+ oxidoreductase | H2O + NADP(+) + D-glyceraldehyde 3-phosphate <-> 2 H(+) + 3-phospho-D-glycerate + NADPH | intracellular | 1.2.1.9 | MetaCyc_GCGS_930_MONOMER | -
2-Phospho-D-glycerate 2,3-phosphomutase | 3-phospho-D-glycerate <-> 2-phospho-D-glycerate | intracellular | 5.4.2.1, 5.4.2.4 | LRHM_1108 or LRHM_1164 or LRHM_1252 or LRHM_1906 or LRHM_1982 or LRHM_2055 or LRHM_2263 or LRHM_2531 or MetaCyc_GCGS_1151_MONOMER or MetaCyc_GCGS_1207_MONOMER or MetaCyc_GCGS_1295_MONOMER or MetaCyc_GCGS_1961_MONOMER or MetaCyc_GCGS_2037_MONOMER or MetaCyc_GCGS_2110_MONOMER or MetaCyc_GCGS_2319_MONOMER or MetaCyc_GCGS_2601_MONOMER | -
2-phospho-D-glycerate hydro-lyase (phosphoenolpyruvate-forming) | H2O + phosphoenolpyruvate <-> 2-phospho-D-glycerate | intracellular | 4.2.1.11 | LRHM_0893 or MetaCyc_GCGS_933_MONOMER | -
ATP:3-phospho-D-glycerate 1-phosphotransferase | 3-phosphonato-D-glyceroyl phosphate(4-) + ADP <-> 3-phospho-D-glycerate + ATP | intracellular | 2.7.2.3 | LRHM_0891 or MetaCyc_GCGS_931_MONOMER | -
Ethanol:NADP+ oxidoreductase | H(+) + NADPH + acetaldehyde <-> ethanol + NADP(+) | intracellular | 1.1.1.1, 1.1.1.184, 1.1.1.191, 1.1.1.2, 1.1.1.21, 1.1.1.215, 1.1.1.263, 1.1.1.265, 1.1.1.283, 1.1.1.71, 1.1.1.72, 1.1.1.79, 1.1.1.91 | LRHM_0735 | -
ethanol:NAD+ oxidoreductase | H(+) + NADH(2-) + acetaldehyde <-> ethanol + NAD(+) | intracellular | 1.1.1.1, 1.1.1.6, 1.1.1.71, 1.1.1.78 | LRHM_0735 | -
ethanol:cytochrome c oxidoreductase | 2 H(+) + 2 ferrocytochrome c + acetaldehyde <-> 2 ferricytochrome c + ethanol | intracellular | 1.1.2.8 | LRHM_0735 | -
ethanol:cytochrome c oxidoreductase | 2 H(+) + 2 a reduced cytochrome cL + acetaldehyde <-> ethanol + 2 Cytochrome cL | intracellular | 1.1.2.7 | LRHM_0735 | -
(S)-Lactate:NAD+ oxidoreductase | H(+) + NADH(2-) + pyruvate <-> (S)-lactate + NAD(+) | intracellular | 1.1.1.27 | LRHM_0585 or LRHM_2421 or LRHM_2487 or MetaCyc_GCGS_589_MONOMER or MetaCyc_GCGS_688_MONOMER or MetaCyc_GCGS_1313_MONOMER or MetaCyc_GCGS_2322_MONOMER or MetaCyc_GCGS_2490_MONOMER | -
enzyme N6-(dihydrolipoyl)lysine:NAD+ oxidoreductase | H(+) + NADH(2-) + Enzyme N6-(lipoyl)lysine <-> dihydrolipoylprotein + NAD(+) | intracellular | 1.8.1.4 | LRHM_1269 or LRHM_1266 or LRHM_1267 or LRHM_1268 | -
acetyl-CoA:enzyme N6-(dihydrolipoyl)lysine S-acetyltransferase | dihydrolipoylprotein + acetyl-CoA(4-) <-> CoA + [Dihydrolipoyllysine-residue acetyltransferase] S-acetyldihydrolipoyllysine | intracellular | 2.3.1.12 | LRHM_1268 or LRHM_1266 or LRHM_1267 or LRHM_1269 | -
R03270 | H(+) + [Dihydrolipoyllysine-residue acetyltransferase] S-acetyldihydrolipoyllysine + Thiamine diphosphate <-> 2-Hydroxyethyl-ThPP + Enzyme N6-(lipoyl)lysine | intracellular | 1.2.4.1 | LRHM_1266 or LRHM_1267 or LRHM_1268 or LRHM_1269 | -
pyruvate:thiamin diphosphate acetaldehydetransferase (decarboxylating) | H(+) + H(+) + pyruvate + Thiamine diphosphate <-> CO(2) + 2-Hydroxyethyl-ThPP | intracellular | 1.2.4.1, 2.2.1.6, 4.1.1.1 | LRHM_1266 or LRHM_1267 or LRHM_1822 or LRHM_1268 or LRHM_1269 or MetaCyc_GCGS_1309_MONOMER or MetaCyc_GCGS_1310_MONOMER | -
ATP:oxaloacetate carboxy-lyase (transphosphorylating;phosphoenolpyruvate-forming) | CO(2) + ADP + phosphoenolpyruvate <-> ATP + oxaloacetate | intracellular | 4.1.1.49 | LRHM_1807 or MetaCyc_GCGS_1855_MONOMER | -
GTP:oxaloacetate carboxy-lyase (adding GTP;phosphoenolpyruvate-forming) | H(+) + oxaloacetate + GTP <-> CO(2) + GDP(2-) + phosphoenolpyruvate | intracellular | 4.1.1.32 | LRHM_1807 or MetaCyc_GCGS_1855_MONOMER | -
pyruvate:ferredoxin 2-oxidoreductase (CoA-acetylating) | H(+) + CO(2) + reduced ferredoxin + acetyl-CoA(4-) <-> CoA + oxidized ferredoxin + pyruvate | intracellular | 1.2.7.-, 1.2.7.1 | LRHM_1266 or LRHM_1267 or LRHM_1268 or LRHM_1269 or LRHM_1365 | -
ATP:pyruvate 2-O-phosphotransferase | pyruvate + ATP <-> H(+) + ADP + phosphoenolpyruvate | intracellular | 2.7.1.40 | LRHM_1319 or LRHM_0711 or MetaCyc_GCGS_1362_MONOMER | -
ITP:oxaloacetate carboxy-lyase (adding ITP; phosphoenolpyruvate-forming) | H(+) + CO(2) + phosphoenolpyruvate + IDP <-> ITP(3-) + oxaloacetate | intracellular | 4.1.1.32, 4.1.1.49 | LRHM_1807 | -
Acetaldehyde:NAD+ oxidoreductase | H2O + acetaldehyde + NAD(+) <-> 2 H(+) + NADH(2-) + acetate | intracellular | 1.17.1.4, 1.2.1.18, 1.2.1.19, 1.2.1.21, 1.2.1.22, 1.2.1.24, 1.2.1.28, 1.2.1.3, 1.2.1.31, 1.2.1.32, 1.2.1.36, 1.2.1.39, 1.2.1.41, 1.2.1.46, 1.2.1.47, 1.2.1.48, 1.2.1.5, 1.2.1.69, 1.2.1.8, 1.5.1.12 | - | -
ATP:D-fructose-6-phosphate 1-phosphotransferase | H(+) + D-fructofuranose 1,6-bisphosphate(4-) + ADP <-> ATP + beta-D-fructofuranose 6-phosphate(2-) | intracellular | 2.7.1.11 | LRHM_1318 or LRHM_1953 or MetaCyc_GCGS_1361_MONOMER | -
D-Fructose-1,6-bisphosphate 1-phosphohydrolase | H2O + D-fructofuranose 1,6-bisphosphate(4-) <-> beta-D-fructofuranose 6-phosphate(2-) + phosphate | intracellular | 3.1.3.11 | LRHM_1953 or LRHM_1318 or MetaCyc_GCGS_1315_MONOMER or MetaCyc_GCGS_2008_MONOMER | -
alpha-D-Glucose 6-phosphate ketol-isomerase | beta-D-fructofuranose 6-phosphate(2-) <-> alpha-D-glucose 6-phosphate(2-) | intracellular | 5.3.1.9 | LRHM_1037 or MetaCyc_GCGS_1078_MONOMER | -
Protein-N(pai)-phosphohistidine:sugar N(pai)-phosphotransferase | 2 H(+) + alpha-D-glucose 6-phosphate(2-) + Protein histidine <-> D-glucopyranose + Protein N(pi)-phospho-L-histidine | intracellular | 2.7.1.69 | LRHM_2595 or LRHM_2598 | -
Protein-N(pai)-phosphohistidine:sugar N(pai)-phosphotransferase | 2 H(+) + arbutin 6-phosphate + Protein histidine <-> hydroquinone O-beta-D-glucopyranoside + Protein N(pi)-phospho-L-histidine | intracellular | 2.7.1.69 | LRHM_2598 | -
Protein-N(pai)-phosphohistidine:sugar N(pai)-phosphotransferase | 2 H(+) + salicin-6-phosphate + Protein histidine <-> salicin + Protein N(pi)-phospho-L-histidine | intracellular | 2.7.1.69 | LRHM_2598 | -
alpha-D-Glucose 1-phosphate 1,6-phosphomutase | alpha-D-glucose 6-phosphate(2-) <-> alpha-D-glucose 1-phosphate(2-) | intracellular | 5.4.2.10, 5.4.2.2, 5.4.2.5, 5.4.2.6, 5.4.2.8 | LRHM_0878 or MetaCyc_GCGS_917_MONOMER | -
alpha-D-Glucose 6-phosphate ketol-isomerase | alpha-D-glucose 6-phosphate(2-) <-> beta-D-glucose 6-phosphate(2-) | intracellular | 5.1.3.15, 5.3.1.9 | LRHM_1037 | -
D-glucose-6-phosphate aldose-ketose-isomerase | beta-D-fructofuranose 6-phosphate(2-) <-> beta-D-glucose 6-phosphate(2-) | intracellular | 5.3.1.9 | LRHM_1037 or MetaCyc_GCGS_1078_MONOMER | -
ATP:beta-D-glucose 6-phosphotransferase | H(+) + beta-D-glucose 6-phosphate(2-) + ADP <-> beta-D-glucose + ATP | intracellular | 2.7.1.1, 2.7.1.2 | LRHM_1639 or MetaCyc_GCGS_96_MONOMER or MetaCyc_GCGS_1684_MONOMER | -
D-glucose 1-epimerase | beta-D-glucose <-> alpha-D-glucose | intracellular | 5.1.3.3 | LRHM_0636 | -
ATP:alpha-D-glucose 6-phosphotransferase | H(+) + alpha-D-glucose 6-phosphate(2-) + ADP <-> ATP + alpha-D-glucose | intracellular | 2.7.1.1, 2.7.1.2 | LRHM_1639 | -
alpha-D-Glucose 6-phosphate phosphohydrolase | H2O + alpha-D-glucose 6-phosphate(2-) <-> phosphate + alpha-D-glucose | intracellular | 3.1.3.9 | LRHM_1639 | -
Polyphosphate:D-glucose 6-phosphotransferase | an oligophosphate + alpha-D-glucose <-> an oligophosphate + alpha-D-glucose 6-phosphate(2-) | intracellular | 2.7.1.63 | LRHM_1639 | -
Polyphosphate:D-glucose 6-phosphotransferase | beta-D-glucose + an oligophosphate <-> an oligophosphate + beta-D-glucose 6-phosphate(2-) | intracellular | 2.7.1.63 | LRHM_1639 | -
Arbutin 6-phosphate glucohydrolase | H2O + arbutin 6-phosphate <-> hydroquinone + beta-D-glucose 6-phosphate(2-) | intracellular | 3.2.1.86 | LRHM_0095 or LRHM_0163 or LRHM_1016 or LRHM_2107 or LRHM_2566 or MetaCyc_GCGS_163_MONOMER or MetaCyc_GCGS_1057_MONOMER | -
Salicin 6-phosphate glucohydrolase | H2O + salicin-6-phosphate <-> salicyl alcohol + beta-D-glucose 6-phosphate(2-) | intracellular | 3.2.1.86 | LRHM_0095 or LRHM_0163 or LRHM_1016 or LRHM_2107 or LRHM_2566 or MetaCyc_GCGS_163_MONOMER or MetaCyc_GCGS_1057_MONOMER | -
ADP:D-glucose 6-phosphotransferase | H(+) + AMP + beta-D-glucose 6-phosphate(2-) <-> beta-D-glucose + ADP | intracellular | 2.7.1.147 | LRHM_1639 | -
ADP:D-glucose 6-phosphotransferase | H(+) + AMP + alpha-D-glucose 6-phosphate(2-) <-> ADP + alpha-D-glucose | intracellular | 2.7.1.147 | LRHM_1639 | -
ADP:D-fructose-6-phosphate 1-phosphotransferase | H(+) + AMP + D-fructofuranose 1,6-bisphosphate(4-) <-> ADP + beta-D-fructofuranose 6-phosphate(2-) | intracellular | 2.7.1.146 | LRHM_1318 or LRHM_1953 | -